Steroid metabolism in Clostridium clostridioforme 90A4
Subsystem of AGORA2 Clostridium clostridioforme 90A4, a genome-scale metabolic model of Clostridium clostridioforme 90A4, version 2.01. It holds 3 reactions and 4 genes.

1. 3alpha,7alpha,24-trihydroxy-5beta-cholestanoyl-CoA oxidoreductase (NAD) (CE5166OR)
   25(S)-trihydroxycoprostanoyl-CoA + Nicotinamide adenine dinucleotide <-> 3a,7a-Dihydroxy-5b-24-oxocholestanoyl-CoA + proton + Nicotinamide adenine dinucleotide - reduced  (cytosol)
   Genes: HMPREF1081_RS06685

2. 11-Deoxycorticosterone ketol-isomerase (DOCTNKI)
   11-deoxycorticosterone <-> 20-Hydroxy-3-oxopregn-4-en-21-al  (cytosol)
   Genes: WP_002584160.1 or HMPREF1081_RS04060

3. Steryl-Sulfatase (STS1), EC 3.1.6.2
   3beta-hydroxyandrost-5-en-17-one 3-sulfate(1-) + Water -> 3beta-hydroxyandrost-5-en-17-one + proton + sulfate  (cytosol)
   Genes: HMPREF1081_RS18620

Genes: HMPREF1081_RS06685, WP_002584160.1, HMPREF1081_RS04060, HMPREF1081_RS18620